Folate metabolism in Streptococcus pneumoniae GA58771
Subsystem of AGORA2 Streptococcus pneumoniae GA58771, a genome-scale metabolic model of Streptococcus pneumoniae GA58771, version 2.01. It holds 23 reactions and 17 genes.

1. 4-amino-4-deoxychorismate synthase, EC 2.6.1.85
   chorismate + L-glutamine => 4-amino-4-deoxychorismate + L-glutamate  (cytosol)
   Genes: 1105121.3.1579_21.peg or 1105121.3.651_22.peg

2. 4-aminobenzoate synthase, EC 4.1.3.38
   4-amino-4-deoxychorismate => 4-Aminobenzoate + H+ + Pyruvate  (cytosol)
   Genes: 1105121.3.651_22.peg

3. dihydropteroate synthase, EC 2.5.1.15
   2-Amino-4-hydroxy-6-hydroxymethyl-7,8-dihydropteridine + 4-Aminobenzoate => Dihydropteroate + H2O  (cytosol)
   Genes: CN44_RS04745

4. dihydrofolate synthase, EC 6.3.2.12
   ATP + Dihydropteroate + L-glutamate => ADP + 7,8-Dihydrofolate + H+ + phosphate  (cytosol)
   Genes: 1105121.3.214_11_19.peg or 1105121.3.310_11_19.peg

5. dihydrofolate reductase, EC 1.5.1.3
   7,8-Dihydrofolate + NADP+ <=> Folate + NADPH  (cytosol)
   Genes: CN44_RS09510

6. Dihydrofolate Reductase, EC 1.5.1.3
   7,8-Dihydrofolate + H+ + NADPH <=> NADP+ + 5,6,7,8-Tetrahydrofolate  (cytosol)
   Genes: 1105121.3.1350_12.peg

7. TetrahydrofolateL-glutamate gamma-ligase (ADP-forming), EC 6.3.2.17
   ATP + L-glutamate + 5,6,7,8-Tetrahydrofolate => ADP + H+ + phosphate + Tetrahydrofolyl-[Glu](2)  (cytosol)
   Genes: 1105121.3.214_11_19.peg or 1105121.3.310_11_19.peg

8. Formate-Tetrahydrofolate Ligase, EC 6.3.2.17
   ATP + Formate + 5,6,7,8-Tetrahydrofolate => 10-Formyltetrahydrofolate + ADP + phosphate  (cytosol)
   Genes: CN44_RS07670

9. Folylpolyglutamate Synthetase (10Fthf), EC 6.3.2.17
   10-Formyltetrahydrofolate + ATP + 4 L-glutamate => 10-formyltetrahydrofolate-[Glu](5) + ADP + 3 H2O + H+ + phosphate  (cytosol)
   Genes: (CN44_RS04750 or CN44_RS04305) and (CN44_RS04305 or CN44_RS04750)

10. Methenyltetrahydrofolate Cyclohydrolase, EC 3.5.4.9
   H2O + 5,10-Methenyltetrahydrofolate <=> 10-Formyltetrahydrofolate + H+  (cytosol)
   Genes: CN44_RS07670 or (CN44_RS08065 and CN44_RS08065)

11. dihydropteroate synthase, EC 2.5.1.15
   2-Amino-4-hydroxy-6-hydroxymethyl-7,8-dihydropteridine diphosphate + 4-Aminobenzoate => Dihydropteroate + Diphosphate  (cytosol)
   Genes: 1105121.3.309.peg

12. Meso-diaminopimelate D-dehydrogenase, EC 1.4.1.16
   meso-2,6-Diaminoheptanedioate + H2O + NADP+ <=> H+ + L-2-Amino-6-oxopimelate + NADPH + Ammonium  (cytosol)
   Genes: 1105121.3.1909.peg

13. Dihydroneopterin triphosphate pyrophosphatase, EC 3.6.1.-
   7,8-dihydroneopterin 3-triphosphate(4-) + H2O => Dihydroneopterin monophosphate + H+ + Diphosphate  (cytosol)

14. Dihydroneopterin monophosphate dephosphorylase, EC 3.6.1.-
   Dihydroneopterin monophosphate + H2O => Dihydroneopterin + phosphate  (cytosol)

15. dihydroneopterin aldolase, EC 4.1.2.25
   Dihydroneopterin => 2-Amino-4-hydroxy-6-hydroxymethyl-7,8-dihydropteridine + glycolaldehyde  (cytosol)
   Genes: 1105121.3.312_7.peg

16. 2-amino-4-hydroxy-6-hydroxymethyldihydropteridine diphosphokinase, EC 2.7.6.3
   2-Amino-4-hydroxy-6-hydroxymethyl-7,8-dihydropteridine + ATP => 2-Amino-4-hydroxy-6-hydroxymethyl-7,8-dihydropteridine diphosphate + AMP + H+  (cytosol)
   Genes: 1105121.3.312_7.peg

17. 5-Formethyltetrahydrofolate Cyclo-Ligase, EC 6.3.3.2
   5-formyltetrahydrofolate(2-) + ATP => ADP + 5,10-Methenyltetrahydrofolate + phosphate  (cytosol)
   Genes: CN44_RS12880

18. Methylenetetrahydrofolate Dehydrogenase (NADP), EC 1.5.1.5
   5,10-Methylenetetrahydrofolate + NADP+ <=> 5,10-Methenyltetrahydrofolate + NADPH  (cytosol)
   Genes: CN44_RS08065 and CN44_RS08065

19. methylenetetrahydrofolate reductase NADPH2, EC 1.5.1.20
   5-Methyltetrahydrofolate + NADP+ <=> 2 H+ + 5,10-Methylenetetrahydrofolate + NADPH  (cytosol)
   Genes: CN44_RS05910

20. GTP 7, 8-8, 9-Dihydrolase, EC 3.5.4.16
   GTP + H2O => Formamidopyrimidine nucleoside triphosphate  (cytosol)
   Genes: CN44_RS04755

21. Formamidopyrimidine Nucleoside Triphosphate 7, 8-8, 9-Dihydrolase, EC 3.5.4.16
   Formamidopyrimidine nucleoside triphosphate + H2O => 2,5-Diaminopyrimidine nucleoside triphosphate + Formate + H+  (cytosol)
   Genes: CN44_RS04755

22. GTP 7, 8-8, 9-Dihydrolase, EC 3.5.4.16
   2,5-Diaminopyrimidine nucleoside triphosphate => 2,5-Diamino-6-(5-triphosphoryl-3,4-trihydroxy-2-oxopentyl)- amino-4-oxopyrimidine  (cytosol)
   Genes: CN44_RS04755

23. 2-Amino-4-Hydroxy-6- (Erythro-1, 2, 3-Trihydroxypropyl) Dihydropteridine Triphosphate 7, 8-8, 9-Dihydrolase, EC 3.5.4.16
   7,8-dihydroneopterin 3-triphosphate(4-) + H2O => 2,5-Diamino-6-(5-triphosphoryl-3,4-trihydroxy-2-oxopentyl)- amino-4-oxopyrimidine  (cytosol)
   Genes: CN44_RS04755